A KEGG organism pathway
Organism: Candidatus Carsonella ruddii (Anomoneura mori) (Prokaryotes > Bacteria > other Gammaproteobacteria > Carsonella)
Derived from the reference map by orthology, which does not show that the pathway is active here.
Only part of this genome's gene assignments is listed here.

[Reactions]
D-Fructose 6-phosphate + D-Glyceraldehyde 3-phosphate <=> D-Erythrose 4-phosphate + D-Xylulose 5-phosphate (R01067, EC 2.2.1.1). Catalysed by transketolase: CRAmo_0130.
D-Erythrose 4-phosphate + D-Fructose 6-phosphate => Sedoheptulose 7-phosphate + D-Glyceraldehyde 3-phosphate. Sedoheptulose 7-phosphate + D-Glyceraldehyde 3-phosphate <=> D-Erythrose 4-phosphate + D-Fructose 6-phosphate (R08575, EC 2.2.1.2). Catalysed by transaldolase: tal (CRAmo_1250).
Sedoheptulose 7-phosphate + D-Glyceraldehyde 3-phosphate <=> D-Ribose 5-phosphate + D-Xylulose 5-phosphate (R01641, EC 2.2.1.1). Catalysed by transketolase: CRAmo_0130.

This pathway is Carbon fixation in photosynthetic organisms - Candidatus Carsonella ruddii (Anomoneura mori).
KEGG pathway crud00710
Class: Metabolism > Energy metabolism
